# De Novo Triacylglycerol Biosynthesis TG(a-25:0/16:0/i-17:0) (SMP0038902, PW039806)

Organism: Homo sapiens
Category: Metabolic

## Summary
A triglyceride (TG, triacylglycerol, TAG, or triacylglyceride) is an ester derived from glycerol and three fatty acids. Triglycerides are the main constituents of body fat in humans and other animals, as well as vegetable fat. They are also present in the blood to enable the bidirectional transference of adipose fat and blood glucose from the liver, and are a major component of human skin oils. (Wikipedia) De novo biosynthesis of triglycerides is also known as the phosphatidic acid pathway, and it is mainly associated with the liver and adipose tissue. All membrane-localized enzymes are coloured dark green in the image. First, dihydroxyacetone phosphate (or glycerone phosphate) from glycolysis is used by the cytosolic enzyme glycerol-3-phosphate dehydrogenase [NAD(+)] to synthesize sn-glycerol 3-phosphate. Second, the mitochondrial outer membrane enzyme glycerol-3-phosphate acyltransferase esterifies an acyl-group to the sn-1 position of sn-glycerol 3-phosphate to form 1-acyl-sn-glycerol 3-phosphate (lysophosphatidic acid or LPA). The next three steps are localized to the endoplasmic reticulum membrane. The enzyme 1-acyl-sn-glycerol-3-phosphate acyltransferase converts LPA into phosphatidic acid (1,2-diacyl-sn-glycerol 3-phosphate) by esterifying an acyl-group to the sn-2 position of the glycerol backbone. Next, magnesium-dependent phosphatidate phosphatase catalyzes the conversion of phosphatidic acid into diacylglycerol. Last, the enzyme diacylglycerol O-acyltransferase synthesizes triacylglycerol from diacylglycerol and a fatty acyl-CoA.

## Reactions and transport
1. NADH + Dihydroxyacetone phosphate + Hydrogen Ion => NAD + Glycerol 3-phosphate; enzyme: Glycerol-3-phosphate dehydrogenase [NAD(+)], cytoplasmic (GPD1)
2. Anteisopentacosanoyl-CoA + Glycerol 3-phosphate => Coenzyme A + LPA(a-25:0/0:0); enzyme: Glycerol-3-phosphate acyltransferase 1, mitochondrial (GPAM)
3. LPA(a-25:0/0:0) + Palmityl-CoA => Coenzyme A + PA(a-25:0/16:0); enzyme: 1-acyl-sn-glycerol-3-phosphate acyltransferase alpha (AGPAT1)
4. PA(a-25:0/16:0) + Water => DG(a-25:0/16:0/0:0) + Phosphate; enzyme: Phosphatidate phosphatase LPIN1 (LPIN1)
5. DG(a-25:0/16:0/0:0) + Isoheptadecanoyl-CoA => Coenzyme A + TG(a-25:0/16:0/i-17:0); enzyme: Diacylglycerol O-acyltransferase 1 (DGAT1)

## Linked pathways
Glycolysis via Dihydroxyacetone phosphate

## Proteins
Glycerol-3-phosphate acyltransferase 1, mitochondrial (GPAM, Q9HCL2); Glycerol-3-phosphate dehydrogenase [NAD(+)], cytoplasmic (GPD1, P21695); 1-acyl-sn-glycerol-3-phosphate acyltransferase alpha (AGPAT1, Q99943); Diacylglycerol O-acyltransferase 1 (DGAT1, O75907); Phosphatidate phosphatase LPIN1 (LPIN1, Q14693)

## Metabolites
Anteisopentacosanoyl-CoA; Coenzyme A; DG(a-25:0/16:0/0:0); Dihydroxyacetone phosphate; Glycerol 3-phosphate; Hydrogen Ion; Isoheptadecanoyl-CoA; LPA(a-25:0/0:0); NAD; NADH; PA(a-25:0/16:0); Palmityl-CoA; Phosphate; TG(a-25:0/16:0/i-17:0); Water

## References
PMID 18238778, PMID 21873652, PMID 16214399, PMID 8944226, PMID 24549054, PMID 7772607, PMID 14702039, PMID 17974005